Kmarx_batch (ecModels, model): Reactions with no subsystem (part 1 of 11)
Organism: ecModel_batch of arx
2407 reactions and 723 genes.

1. Acetaldehyde:NAD+ oxidoreductase (r_0008)
   acetaldehyde + H2O + NAD → acetate + 2 H+ + NADH  (mitochondrion)
   Genes: ALD2 or ALD4 or ALD5 or ALD6 or aldA

2. Ethanol:NADP+ oxidoreductase (r_0012)
   acetaldehyde + H+ + NADPH → ethanol + NADP(+)  (mitochondrion)
   Genes: ADH1 or ADH2 or ADH3 or ADH4 or ADH6 or GRE2

3. Acetaldehyde:NADP+ oxidoreductase (r_0010)
   acetaldehyde + H2O + NADP(+) → acetate + 2 H+ + NADPH  (mitochondrion)
   Genes: ALD2 or ALD4 or ALD5 or ALD6 or aldA

4. (S)-Lactaldehyde:NADP+ oxidoreductase (r_0133)
   (S)-lactaldehyde + NADP(+) → H+ + methylglyoxal + NADPH  (mitochondrion)
   Genes: ARI1 or KLMA_60481

5. (R)-Lactaldehyde:NAD+ oxidoreductase (reversible) (r_0131_REV)
   H+ + methylglyoxal + NADH → (R)-lactaldehyde + NAD  (mitochondrion)
   Genes: GOR1

6. (R)-Lactaldehyde:NAD+ oxidoreductase (r_0131)
   (R)-lactaldehyde + NAD → H+ + methylglyoxal + NADH  (mitochondrion)
   Genes: GOR1

7. (S)-Lactaldehyde:NADP+ oxidoreductase (reversible) (r_0133_REV)
   H+ + methylglyoxal + NADPH → (S)-lactaldehyde + NADP(+)  (mitochondrion)
   Genes: ARI1 or KLMA_60481

8. Butyryl-[acyl-carrier protein]:malonyl-CoA C-acyltransferase(decarboxylating, oxoacyl- and enoyl-reducing and thioester-hydrolysing) (r_0209)
   butyryl-[acp] + NADP(+) → but-2-enoyl-[acp] + H+ + NADPH  (mitochondrion)
   Genes: ETR1

9. (3R)-3-Hydroxybutanoyl-[acyl-carrier-protein] hydro-lyase (reversible) (r_0205_REV)
   but-2-enoyl-[acp] + H2O → (3R)-3-hydroxybutanoyl-[acp]  (mitochondrion)
   Genes: FAS1

10. (3R)-3-Hydroxybutanoyl-[acyl-carrier-protein] hydro-lyase (r_0205)
   (3R)-3-hydroxybutanoyl-[acp] → but-2-enoyl-[acp] + H2O  (mitochondrion)
   Genes: FAS1

11. Butyryl-[acyl-carrier protein]:malonyl-CoA C-acyltransferase(decarboxylating, oxoacyl- and enoyl-reducing) (reversible) (r_0207_REV)
   but-2-enoyl-[acp] + H+ + NADH → butyryl-[acp] + NAD  (mitochondrion)
   Genes: FAS1 or FAS2

12. Butyryl-[acyl-carrier protein]:malonyl-CoA C-acyltransferase(decarboxylating, oxoacyl- and enoyl-reducing) (r_0207)
   butyryl-[acp] + NAD → but-2-enoyl-[acp] + H+ + NADH  (mitochondrion)
   Genes: FAS1 or FAS2

13. Butyryl-[acyl-carrier protein]:malonyl-CoA C-acyltransferase(decarboxylating, oxoacyl- and enoyl-reducing and thioester-hydrolysing) (reversible) (r_0209_REV)
   but-2-enoyl-[acp] + H+ + NADPH → butyryl-[acp] + NADP(+)  (mitochondrion)
   Genes: ETR1

14. (3R)-3-Hydroxybutanoyl-[acyl-carrier protein]:NADP+ oxidoreductase (r_0211)
   (3R)-3-hydroxybutanoyl-[acp] + NADP(+) → acetoacetyl-[acp] + H+ + NADPH  (mitochondrion)
   Genes: FAS2

15. (3R)-3-Hydroxybutanoyl-[acyl-carrier protein]:NADP+ oxidoreductase (reversible) (r_0211_REV)
   acetoacetyl-[acp] + H+ + NADPH → (3R)-3-hydroxybutanoyl-[acp] + NADP(+)  (mitochondrion)
   Genes: FAS2

16. (3R)-3-Hydroxydecanoyl-[acyl-carrier-protein]:NADP+ oxidoreductase (r_0213)
   (3R)-3-hydroxydecanoyl-[acp] + NADP(+) → 3-oxodecanoyl-[acp] + H+ + NADPH  (mitochondrion)
   Genes: FAS2

17. (3R)-3-Hydroxydecanoyl-[acyl-carrier-protein]:NADP+ oxidoreductase (reversible) (r_0213_REV)
   3-oxodecanoyl-[acp] + H+ + NADPH → (3R)-3-hydroxydecanoyl-[acp] + NADP(+)  (mitochondrion)
   Genes: FAS2

18. Dodecanoyl-[acyl-carrier protein]: malonyl-CoA C-acyltransferase(decarboxylating, oxoacyl- and enoyl-reducing and thioester-hydrolysing) (r_0228)
   dodecanoyl-[acp] + NADP(+) → H+ + NADPH + trans-dodec-2-enoyl-[acp]  (mitochondrion)
   Genes: ETR1

19. Dodecanoyl-[acyl-carrier protein]:malonyl-CoA C-acyltransferase(decarboxylating, oxoacyl- and enoyl-reducing) (reversible) (r_0226_REV)
   H+ + NADH + trans-dodec-2-enoyl-[acp] → dodecanoyl-[acp] + NAD  (mitochondrion)
   Genes: FAS1 or FAS2

20. Dodecanoyl-[acyl-carrier protein]:malonyl-CoA C-acyltransferase(decarboxylating, oxoacyl- and enoyl-reducing) (r_0226)
   dodecanoyl-[acp] + NAD → H+ + NADH + trans-dodec-2-enoyl-[acp]  (mitochondrion)
   Genes: FAS1 or FAS2

21. Dodecanoyl-[acyl-carrier protein]: malonyl-CoA C-acyltransferase(decarboxylating, oxoacyl- and enoyl-reducing and thioester-hydrolysing) (reversible) (r_0228_REV)
   H+ + NADPH + trans-dodec-2-enoyl-[acp] → dodecanoyl-[acp] + NADP(+)  (mitochondrion)
   Genes: ETR1

22. Hexanoyl-[acyl-carrier protein]:oxoacyl- and enoyl-reducing and thioester-hydrolysing) (r_0237)
   hexanoyl-[acp] + NADP(+) → H+ + NADPH + trans-hex-2-enoyl-[acp]  (mitochondrion)
   Genes: ETR1

23. (3R)-3-Hydroxybutanoyl-[acyl-carrier-protein] hydro-lyase (reversible) (r_0233_REV)
   H2O + trans-hex-2-enoyl-[acp] → (R)-3-hydroxyhexanoyl-[acp]  (mitochondrion)
   Genes: FAS1 or FAS2

24. (3R)-3-Hydroxybutanoyl-[acyl-carrier-protein] hydro-lyase (r_0233)
   (R)-3-hydroxyhexanoyl-[acp] → H2O + trans-hex-2-enoyl-[acp]  (mitochondrion)
   Genes: FAS1 or FAS2

25. Hexanoyl-[acyl-carrier protein]:malonyl-CoA C-acyltransferase(decarboxylating, oxoacyl- and enoyl-reducing) (reversible) (r_0235_REV)
   H+ + NADH + trans-hex-2-enoyl-[acp] → hexanoyl-[acp] + NAD  (mitochondrion)
   Genes: FAS1 or FAS2

26. Hexanoyl-[acyl-carrier protein]:malonyl-CoA C-acyltransferase(decarboxylating, oxoacyl- and enoyl-reducing) (r_0235)
   hexanoyl-[acp] + NAD → H+ + NADH + trans-hex-2-enoyl-[acp]  (mitochondrion)
   Genes: FAS1 or FAS2

27. Hexanoyl-[acyl-carrier protein]:oxoacyl- and enoyl-reducing and thioester-hydrolysing) (reversible) (r_0237_REV)
   H+ + NADPH + trans-hex-2-enoyl-[acp] → hexanoyl-[acp] + NADP(+)  (mitochondrion)
   Genes: ETR1

28. Octanoyl-[acyl-carrier protein]:malonyl-CoA C-acyltransferase(decarboxylating, oxoacyl- and enoyl-reducing and thioester-hydrolysing) (r_0242)
   NADP(+) + octanoyl-ACP → H+ + NADPH + trans-oct-2-enoyl-[acp]  (mitochondrion)
   Genes: ETR1

29. (3R)-3-Hydroxybutanoyl-[acyl-carrier-protein] hydro-lyase; (reversible) (r_0218_REV)
   H2O + trans-oct-2-enoyl-[acp] → (3R)-3-hydroxyoctanoyl-[acp]  (mitochondrion)
   Genes: FAS1 or FAS2

30. (3R)-3-Hydroxybutanoyl-[acyl-carrier-protein] hydro-lyase; (r_0218)
   (3R)-3-hydroxyoctanoyl-[acp] → H2O + trans-oct-2-enoyl-[acp]  (mitochondrion)
   Genes: FAS1 or FAS2

31. Octanoyl-[acyl-carrier protein]:malonyl-CoA C-acyltransferase(decarboxylating, oxoacyl- and enoyl-reducing) (reversible) (r_0240_REV)
   H+ + NADH + trans-oct-2-enoyl-[acp] → NAD + octanoyl-ACP  (mitochondrion)
   Genes: FAS1 or FAS2

32. Octanoyl-[acyl-carrier protein]:malonyl-CoA C-acyltransferase(decarboxylating, oxoacyl- and enoyl-reducing) (r_0240)
   NAD + octanoyl-ACP → H+ + NADH + trans-oct-2-enoyl-[acp]  (mitochondrion)
   Genes: FAS1 or FAS2

33. Octanoyl-[acyl-carrier protein]:malonyl-CoA C-acyltransferase(decarboxylating, oxoacyl- and enoyl-reducing and thioester-hydrolysing) (reversible) (r_0242_REV)
   H+ + NADPH + trans-oct-2-enoyl-[acp] → NADP(+) + octanoyl-ACP  (mitochondrion)
   Genes: ETR1

34. Decanoyl-[acyl-carrier protein]:malonyl-CoA C-acyltransferase(decarboxylating, oxoacyl- and enoyl-reducing and thioester-hydrolysing) (r_0247)
   decanoyl-[acp] + NADP(+) → H+ + NADPH + trans-dec-2-enoyl-[acp]  (mitochondrion)
   Genes: ETR1

35. (3R)-3-Hydroxybutanoyl-[acyl-carrier-protein] hydro-lyase (reversible) (r_0215_REV)
   H2O + trans-dec-2-enoyl-[acp] → (3R)-3-hydroxydecanoyl-[acp]  (mitochondrion)
   Genes: FAS1 or FAS2

36. (3R)-3-Hydroxybutanoyl-[acyl-carrier-protein] hydro-lyase (r_0215)
   (3R)-3-hydroxydecanoyl-[acp] → H2O + trans-dec-2-enoyl-[acp]  (mitochondrion)
   Genes: FAS1 or FAS2

37. Decanoyl-[acyl-carrier protein]:malonyl-CoA C-acyltransferase(decarboxylating, oxoacyl- and enoyl-reducing) (reversible) (r_0245_REV)
   H+ + NADH + trans-dec-2-enoyl-[acp] → decanoyl-[acp] + NAD  (mitochondrion)
   Genes: FAS1 or FAS2

38. Decanoyl-[acyl-carrier protein]:malonyl-CoA C-acyltransferase(decarboxylating, oxoacyl- and enoyl-reducing) (r_0245)
   decanoyl-[acp] + NAD → H+ + NADH + trans-dec-2-enoyl-[acp]  (mitochondrion)
   Genes: FAS1 or FAS2

39. Decanoyl-[acyl-carrier protein]:malonyl-CoA C-acyltransferase(decarboxylating, oxoacyl- and enoyl-reducing and thioester-hydrolysing) (reversible) (r_0247_REV)
   H+ + NADPH + trans-dec-2-enoyl-[acp] → decanoyl-[acp] + NADP(+)  (mitochondrion)
   Genes: ETR1

40. Tetradecanoyl-[acyl-carrier protein]:malonyl-CoA C-acyltransferase(decarboxylating, oxoacyl- and enoyl-reducing and thioester-hydrolysing) (r_0254)
   NADP(+) + tetradecanoyl-[acp] → H+ + NADPH + trans-tetradec-2-enoyl-[acp]  (mitochondrion)
   Genes: ETR1

41. (3R)-3-Hydroxypalmitoyl-[acyl-carrier-protein] hydro-lyase (reversible) (r_0224_REV)
   H2O + trans-tetradec-2-enoyl-[acp] → (3R)-3-hydroxytetradecanoyl-[acp]  (mitochondrion)
   Genes: FAS1 or FAS2

42. (3R)-3-Hydroxypalmitoyl-[acyl-carrier-protein] hydro-lyase (r_0224)
   (3R)-3-hydroxytetradecanoyl-[acp] → H2O + trans-tetradec-2-enoyl-[acp]  (mitochondrion)
   Genes: FAS1 or FAS2

43. Tetradecanoyl-[acyl-carrier protein]:malonyl-CoA C-acyltransferase(decarboxylating, oxoacyl- and enoyl-reducing) (reversible) (r_0252_REV)
   H+ + NADH + trans-tetradec-2-enoyl-[acp] → NAD + tetradecanoyl-[acp]  (mitochondrion)
   Genes: FAS1 or FAS2

44. Tetradecanoyl-[acyl-carrier protein]:malonyl-CoA C-acyltransferase(decarboxylating, oxoacyl- and enoyl-reducing) (r_0252)
   NAD + tetradecanoyl-[acp] → H+ + NADH + trans-tetradec-2-enoyl-[acp]  (mitochondrion)
   Genes: FAS1 or FAS2

45. Tetradecanoyl-[acyl-carrier protein]:malonyl-CoA C-acyltransferase(decarboxylating, oxoacyl- and enoyl-reducing and thioester-hydrolysing) (reversible) (r_0254_REV)
   H+ + NADPH + trans-tetradec-2-enoyl-[acp] → NADP(+) + tetradecanoyl-[acp]  (mitochondrion)
   Genes: ETR1

46. Hexadecanoyl-[acyl-carrier protein:malonyl-CoA C-acyltransferase(decarboxylating, oxoacyl- and enoyl-reducing and thioester-hydrolysing) (r_0259)
   hexadecanoyl-[acp] + NADP(+) → H+ + NADPH + trans-hexadec-2-enoyl-[acp]  (mitochondrion)
   Genes: ETR1

47. (3R)-3-Hydroxypalmitoyl-[acyl-carrier-protein] hydro-lyase (reversible) (r_0221_REV)
   H2O + trans-hexadec-2-enoyl-[acp] → (3R)-3-hydroxypalmitoyl-[acp]  (mitochondrion)
   Genes: FAS1 or FAS2

48. (3R)-3-Hydroxypalmitoyl-[acyl-carrier-protein] hydro-lyase (r_0221)
   (3R)-3-hydroxypalmitoyl-[acp] → H2O + trans-hexadec-2-enoyl-[acp]  (mitochondrion)
   Genes: FAS1 or FAS2

49. Hexadecanoyl-[acyl-carrier protein]:malonyl-CoA C-acyltransferase(decarboxylating, oxoacyl- and enoyl-reducing) (reversible) (r_0257_REV)
   H+ + NADH + trans-hexadec-2-enoyl-[acp] → hexadecanoyl-[acp] + NAD  (mitochondrion)
   Genes: FAS1 or FAS2

50. Hexadecanoyl-[acyl-carrier protein]:malonyl-CoA C-acyltransferase(decarboxylating, oxoacyl- and enoyl-reducing) (r_0257)
   hexadecanoyl-[acp] + NAD → H+ + NADH + trans-hexadec-2-enoyl-[acp]  (mitochondrion)
   Genes: FAS1 or FAS2

51. Hexadecanoyl-[acyl-carrier protein:malonyl-CoA C-acyltransferase(decarboxylating, oxoacyl- and enoyl-reducing and thioester-hydrolysing) (reversible) (r_0259_REV)
   H+ + NADPH + trans-hexadec-2-enoyl-[acp] → hexadecanoyl-[acp] + NADP(+)  (mitochondrion)
   Genes: ETR1

52. hexadecanoyl-CoA:NADP+ trans-2-oxidoreductase; (r_0274)
   NADP(+) + palmitoyl-CoA → H+ + hexadec-2-enoyl-CoA + NADPH  (mitochondrion)
   Genes: ETR1

53. hexadecanoyl-CoA:NADP+ trans-2-oxidoreductase; (reversible) (r_0274_REV)
   H+ + hexadec-2-enoyl-CoA + NADPH → NADP(+) + palmitoyl-CoA  (mitochondrion)
   Genes: ETR1

54. trans-Dec-2-enoyl-CoA reductase (r_0302)
   decanoyl-CoA + NADP(+) → H+ + NADPH + trans-dec-2-enoyl-CoA  (mitochondrion)
   Genes: ETR1

55. (S)-Hydroxydecanoyl-CoA hydro-lyase (reversible) (r_0292_REV)
   H2O + trans-dec-2-enoyl-CoA → (R)-3-hydroxydecanoyl-CoA  (mitochondrion)
   Genes: FOX2

56. (S)-Hydroxydecanoyl-CoA hydro-lyase (r_0292)
   (R)-3-hydroxydecanoyl-CoA → H2O + trans-dec-2-enoyl-CoA  (mitochondrion)
   Genes: FOX2

57. trans-Dec-2-enoyl-CoA reductase (reversible) (r_0302_REV)
   H+ + NADPH + trans-dec-2-enoyl-CoA → decanoyl-CoA + NADP(+)  (mitochondrion)
   Genes: ETR1

58. trans-Dodec-2-enoyl-CoA reductase (r_0304)
   lauroyl-CoA + NADP(+) → H+ + NADPH + trans-dodec-2-enoyl-CoA  (mitochondrion)
   Genes: ETR1

59. (S)-3-Hydroxydodecanoyl-CoA hydro-lyase (reversible) (r_0279_REV)
   H2O + trans-dodec-2-enoyl-CoA → (R)-3-hydroxylauroyl-CoA  (mitochondrion)
   Genes: FOX2

60. (S)-3-Hydroxydodecanoyl-CoA hydro-lyase (r_0279)
   (R)-3-hydroxylauroyl-CoA → H2O + trans-dodec-2-enoyl-CoA  (mitochondrion)
   Genes: FOX2

61. trans-Dodec-2-enoyl-CoA reductase (reversible) (r_0304_REV)
   H+ + NADPH + trans-dodec-2-enoyl-CoA → lauroyl-CoA + NADP(+)  (mitochondrion)
   Genes: ETR1

62. trans-Oct-2-enoyl-CoA reductase (r_0308)
   NADP(+) + octanoyl-CoA → H+ + NADPH + trans-oct-2-enoyl-CoA  (mitochondrion)
   Genes: ETR1

63. (S)-Hydroxyoctanoyl-CoA hydro-lyase (reversible) (r_0296_REV)
   H2O + trans-oct-2-enoyl-CoA → (S)-3-hydroxyoctanoyl-CoA  (mitochondrion)
   Genes: FOX2

64. (S)-Hydroxyoctanoyl-CoA hydro-lyase (r_0296)
   (S)-3-hydroxyoctanoyl-CoA → H2O + trans-oct-2-enoyl-CoA  (mitochondrion)
   Genes: FOX2

65. trans-Oct-2-enoyl-CoA reductase (reversible) (r_0308_REV)
   H+ + NADPH + trans-oct-2-enoyl-CoA → NADP(+) + octanoyl-CoA  (mitochondrion)
   Genes: ETR1

66. trans-Tetradec-2-enoyl-CoA reductase (r_0310)
   myristoyl-CoA + NADP(+) → H+ + NADPH + trans-tetradec-2-enoyl-CoA  (mitochondrion)
   Genes: ETR1

67. (S)-3-Hydroxytetradecanoyl-CoA hydro-lyase (reversible) (r_0286_REV)
   H2O + trans-tetradec-2-enoyl-CoA → (S)-3-hydroxytetradecanoyl-CoA  (mitochondrion)
   Genes: FOX2

68. (S)-3-Hydroxytetradecanoyl-CoA hydro-lyase (r_0286)
   (S)-3-hydroxytetradecanoyl-CoA → H2O + trans-tetradec-2-enoyl-CoA  (mitochondrion)
   Genes: FOX2

69. trans-Tetradec-2-enoyl-CoA reductase (reversible) (r_0310_REV)
   H+ + NADPH + trans-tetradec-2-enoyl-CoA → myristoyl-CoA + NADP(+)  (mitochondrion)
   Genes: ETR1

70. (5Z,13E)-(15S)-9alpha,11alpha,15-trihydroxyprosta-5,13-dienoate:NADP+ 9-oxidoreductase; (r_0411)
   NADP(+) + prostaglandin F2alpha → H+ + NADPH + prostaglandin E2  (mitochondrion)
   Genes: SOU1

71. (S)-1-pyrroline-5-carboxylate:NADP+ oxidoreductase (r_0598)
   (S)-1-pyrroline-5-carboxylate + 2 H2O + NADP(+) → H+ + L-glutamate + NADPH  (mitochondrion)
   Genes: KLMA_30424

72. L-Glutamate 5-semialdehyde:NAD+ oxidoreductase (r_0734)
   2 H+ + L-glutamate + NADH → H2O + L-glutamic 5-semialdehyde + NAD  (mitochondrion)
   Genes: KLMA_30424

73. L-Glutamate 5-semialdehyde:NAD+ oxidoreductase (reversible) (r_0734_REV)
   H2O + L-glutamic 5-semialdehyde + NAD → 2 H+ + L-glutamate + NADH  (mitochondrion)
   Genes: KLMA_30424

74. N2-Acetyl-L-ornithine:2-oxoglutarate aminotransferase (r_0749)
   2-acetamido-5-oxopentanoate + L-glutamate → 2-oxoglutarate + N(2)-acetyl-L-ornithine  (mitochondrion)
   Genes: ARG8

75. 2-oxoglutarate[m]+TDP[m]=>3-carboxy-1-hydroxypropyl-ThPP[m]+carbon dioxide[m] (r_0044)
   2-oxoglutarate + TDP → 3-carboxy-1-hydroxypropyl-ThPP + CO2 + H+  (mitochondrion)
   Genes: KGD1

76. 3-carboxy-1-hydroxypropyl-ThPP[m]+enzyme N6-(lipoyl)lysine[m]=>[dihydrolipoyllysine-residue succinyltransferase] S-succinyldihydrolipoyllysine[m]+TDP[m] (r_0055)
   3-carboxy-1-hydroxypropyl-ThPP + enzyme N6-(lipoyl)lysine + 3 H+ → [dihydrolipoyllysine-residue succinyltransferase] S-succinyldihydrolipoyllysine + TDP  (mitochondrion)
   Genes: KGD1

77. (S)-2-Acetolactate pyruvate-lyase (carboxylating) (arm) (arm_r_0693)
   (S)-2-acetolactate + TDP → pmet_r_0693  (mitochondrion)
   Genes: ILV2 or ILV6

78. succinyl-CoA:enzyme N6-(dihydrolipoyl)lysine S-succinyltransferase (r_0054)
   [dihydrolipoyllysine-residue succinyltransferase] S-succinyldihydrolipoyllysine + CoA → enzyme N6-(dihydrolipoyl)lysine + H+ + succinyl-CoA  (mitochondrion)
   Genes: KGD2

79. Glutaryl-CoA:dihydrolipoamide S-succinyltransferase (r_0725)
   enzyme N6-(dihydrolipoyl)lysine + glutaryl-CoA → [dihydrolipoyllysine-residue succinyltransferase] S-glutaryldihydrolipoyllysine + CoA  (mitochondrion)
   Genes: KGD2

80. Glutaryl-CoA:dihydrolipoamide S-succinyltransferase (reversible) (r_0725_REV)
   [dihydrolipoyllysine-residue succinyltransferase] S-glutaryldihydrolipoyllysine + CoA → enzyme N6-(dihydrolipoyl)lysine + glutaryl-CoA  (mitochondrion)
   Genes: KGD2

81. L-Alanine:2-oxoglutarate aminotransferase (r_0584)
   2-oxoglutarate + L-alanine → L-glutamate + pyruvate  (mitochondrion)
   Genes: ALT1

82. L-glutamate:tRNA(Glu) ligase (AMP-forming) (r_1037)
   ATP + L-glutamate + tRNA(Glu), mitochondrial → AMP + diphosphate + Glu-tRNA(Glu)  (mitochondrion)
   Genes: GUS1 or MSE1

83. L-Alanine:2-oxoglutarate aminotransferase (reversible) (r_0584_REV)
   L-glutamate + pyruvate → 2-oxoglutarate + L-alanine  (mitochondrion)
   Genes: ALT1

84. acetyl-CoA:2-oxoglutarate C-acetyltransferase (thioester-hydrolysing, carboxymethyl forming) (r_0715)
   2-oxoglutarate + acetyl-CoA + H2O → CoA + H+ + homocitrate  (mitochondrion)
   Genes: LYS21 or LYS21

85. 3-Hydroxy-L-kynurenine:2-oxoglutarate aminotransferase (r_0806)
   2-oxoglutarate + 3-hydroxy-L-kynurenine → 4-(2-amino-3-hydroxyphenyl)-2,4-dioxobutanoate + L-glutamate  (mitochondrion)
   Genes: BNA3

86. L-Kynurenine:2-oxoglutarate aminotransferase (reversible) (r_0809_REV)
   4-(2-aminophenyl)-2,4-dioxobutanoate + L-glutamate → 2-oxoglutarate + H+ + L-kynurenine  (mitochondrion)
   Genes: BNA3

87. L-Kynurenine:2-oxoglutarate aminotransferase (r_0809)
   2-oxoglutarate + H+ + L-kynurenine → 4-(2-aminophenyl)-2,4-dioxobutanoate + L-glutamate  (mitochondrion)
   Genes: BNA3

88. acetyl-CoA:L-glutamate N-acetyltransferase (arm) (arm_r_0738)
   acetyl-CoA + L-glutamate → pmet_r_0738  (mitochondrion)
   Genes: ARG2 or KLMA_60181

89. L-Aspartate:2-oxoglutarate aminotransferase (reversible) (arm) (arm_r_0592_REV)
   L-glutamate + oxaloacetate → pmet_r_0592_REV  (mitochondrion)
   Genes: AAT1 or AAT2

90. L-Aspartate:2-oxoglutarate aminotransferase (arm) (arm_r_0592)
   2-oxoglutarate + L-aspartate → pmet_r_0592  (mitochondrion)
   Genes: AAT1 or AAT2

91. L-erythro-4-hydroxyglutamate:2-oxoglutarate aminotransferase (arm) (arm_r_0760)
   2-oxoglutarate + erythro-4-hydroxy-L-glutamic acid → pmet_r_0760  (mitochondrion)
   Genes: AAT1 or AAT2

92. (2S,3R)-3-hydroxybutane-1,2,3-tricarboxylate pyruvate-lyase (succinate-forming) (reversible) (r_0136_REV)
   pyruvate + succinate → (2S,3R)-3-hydroxybutane-1,2,3-tricarboxylic acid  (mitochondrion)
   Genes: ICL1 or ICL2

93. (2S,3R)-3-hydroxybutane-1,2,3-tricarboxylate pyruvate-lyase (succinate-forming) (r_0136)
   (2S,3R)-3-hydroxybutane-1,2,3-tricarboxylic acid → pyruvate + succinate  (mitochondrion)
   Genes: ICL1 or ICL2

94. 3-fumarylpyruvate fumarylhydrolase (reversible) (r_0775_REV)
   fumarate + H+ + pyruvate → 3-fumarylpyruvate + H2O  (mitochondrion)
   Genes: FMP41

95. 3-fumarylpyruvate fumarylhydrolase (r_0775)
   3-fumarylpyruvate + H2O → fumarate + H+ + pyruvate  (mitochondrion)
   Genes: FMP41

96. (S)-malate hydro-lyase (fumarate-forming) (reversible) (r_0047_REV)
   fumarate + H2O → (S)-malate  (mitochondrion)
   Genes: FUM1

97. (S)-malate hydro-lyase (fumarate-forming) (r_0047)
   (S)-malate → fumarate + H2O  (mitochondrion)
   Genes: FUM1

98. (S)-malate:NAD+ oxidoreductase (decarboxylating) (r_0125)
   (S)-malate + NAD → CO2 + NADH + pyruvate  (mitochondrion)
   Genes: MAE1

99. 2-Acetolactate pyruvate-lyase (carboxylating) (arm) (arm_r_0144)
   2-(alpha-hydroxyethyl)thiamine diphosphate + 2 H+ + pyruvate → pmet_r_0144  (mitochondrion)
   Genes: ILV2 or ILV6

100. pyruvate:pyruvate acetaldehydetransferase (decarboxylating); (arm) (arm_r_0970)
   H+ + 2 pyruvate → pmet_r_0970  (mitochondrion)
   Genes: ILV2 or ILV6

101. (S)-2-Acetolactate pyruvate-lyase (carboxylating) (reversible) (arm) (arm_r_0693_REV)
   2-(alpha-hydroxyethyl)thiamine diphosphate + 2 H+ + pyruvate → pmet_r_0693_REV  (mitochondrion)
   Genes: ILV2 or ILV6

102. (S)-malate:NAD+ oxidoreductase (arm) (arm_r_0038)
   (S)-malate + NAD → pmet_r_0038  (mitochondrion)
   Genes: MDH1 or MDH2 or MDH3

103. Succinate:CoA ligase (GDP-forming) (No1) (r_0043No1)
   CoA [mitochondrion] + GTP [mitochondrion] + succinate [mitochondrion] + 3.9179e-06 prot_W0T4J0 [cytoplasm] + 3.9179e-06 prot_W0T883 [cytoplasm] → GDP [mitochondrion] + H+ [mitochondrion] + phosphate [mitochondrion] + succinyl-CoA [mitochondrion]
   Genes: LSC2 and LSC1

104. (2S,3R)-3-Hydroxybutane-1,2,3-tricarboxylate hydro-lyase (arm) (arm_r_0141)
   (2S,3R)-3-hydroxybutane-1,2,3-tricarboxylic acid + 3 H+ → pmet_r_0141  (mitochondrion)
   Genes: ACO2a or ACO2b

105. Succinate-semialdehyde:NADP+ oxidoreductase (r_0602)
   H2O + NADP(+) + succinic semialdehyde → 2 H+ + NADPH + succinate  (mitochondrion)
   Genes: gabD or gabD

106. L-1-Pyrroline-3-hydroxy-5-carboxylate:NADP+ oxidoreductase (r_0758)
   1-pyrroline-3-hydroxy-5-carboxylic acid + 2 H2O + NADP(+) → erythro-4-hydroxy-L-glutamic acid + NADPH  (mitochondrion)
   Genes: KLMA_30424

107. L-1-Pyrroline-3-hydroxy-5-carboxylate:NAD+ oxidoreductase (reversible) (r_0757_REV)
   erythro-4-hydroxy-L-glutamic acid + NADH → 1-pyrroline-3-hydroxy-5-carboxylic acid + 2 H2O + NAD  (mitochondrion)
   Genes: KLMA_30424

108. L-1-Pyrroline-3-hydroxy-5-carboxylate:NAD+ oxidoreductase (r_0757)
   1-pyrroline-3-hydroxy-5-carboxylic acid + 2 H2O + NAD → erythro-4-hydroxy-L-glutamic acid + NADH  (mitochondrion)
   Genes: KLMA_30424

109. L-1-Pyrroline-3-hydroxy-5-carboxylate:NADP+ oxidoreductase (reversible) (r_0758_REV)
   erythro-4-hydroxy-L-glutamic acid + NADPH → 1-pyrroline-3-hydroxy-5-carboxylic acid + 2 H2O + NADP(+)  (mitochondrion)
   Genes: KLMA_30424

110. 4-Hydroxyphenylacetaldehyde:NADP+ oxidoreductase (r_0779)
   4-hydroxyphenylacetaldehyde + H2O + NADP(+) → 4-hydroxyphenylacetate + H+ + NADPH  (mitochondrion)
   Genes: ALD2 or ALD4 or ALD5 or ALD6 or aldA

111. 4-Hydroxyphenylacetaldehyde:NAD+ oxidoreductase (reversible) (r_0777_REV)
   4-hydroxyphenylacetate + H+ + NADH → 4-hydroxyphenylacetaldehyde + H2O + NAD  (mitochondrion)
   Genes: ALD2 or ALD4 or ALD5 or ALD6 or aldA

112. 4-Hydroxyphenylacetaldehyde:NAD+ oxidoreductase (r_0777)
   4-hydroxyphenylacetaldehyde + H2O + NAD → 4-hydroxyphenylacetate + H+ + NADH  (mitochondrion)
   Genes: ALD2 or ALD4 or ALD5 or ALD6 or aldA

113. 4-Hydroxyphenylacetaldehyde:NADP+ oxidoreductase (reversible) (r_0779_REV)
   4-hydroxyphenylacetate + H+ + NADPH → 4-hydroxyphenylacetaldehyde + H2O + NADP(+)  (mitochondrion)
   Genes: ALD2 or ALD4 or ALD5 or ALD6 or aldA

114. 3,4-Dihydroxyphenylacetaldehyde:NADP+ oxidoreductase (r_0783)
   3,4-dihydroxyphenylacetaldehyde + H2O + NADP(+) → 3,4-dihydroxyphenylacetate + H+ + NADPH  (mitochondrion)
   Genes: ALD2 or ALD4 or ALD5 or ALD6 or aldA

115. 3,4-Dihydroxyphenylacetaldehyde:NAD+ oxidoreductase (reversible) (r_0781_REV)
   3,4-dihydroxyphenylacetate + H+ + NADH → 3,4-dihydroxyphenylacetaldehyde + H2O + NAD  (mitochondrion)
   Genes: ALD2 or ALD4 or ALD5 or ALD6 or aldA

116. 3,4-Dihydroxyphenylacetaldehyde:NAD+ oxidoreductase (r_0781)
   3,4-dihydroxyphenylacetaldehyde + H2O + NAD → 3,4-dihydroxyphenylacetate + H+ + NADH  (mitochondrion)
   Genes: ALD2 or ALD4 or ALD5 or ALD6 or aldA

117. 3,4-Dihydroxyphenylacetaldehyde:NADP+ oxidoreductase (reversible) (r_0783_REV)
   3,4-dihydroxyphenylacetate + H+ + NADPH → 3,4-dihydroxyphenylacetaldehyde + H2O + NADP(+)  (mitochondrion)
   Genes: ALD2 or ALD4 or ALD5 or ALD6 or aldA

118. 3,4-Dihydroxymandelaldehyde:NADP+ oxidoreductase (r_0789)
   3,4-dihydroxymandelaldehyde + H2O + NADP(+) → 3,4-dihydroxymandelate + H+ + NADPH  (mitochondrion)
   Genes: ALD2 or ALD4 or ALD5 or ALD6 or aldA

119. 3,4-Dihydroxymandelaldehyde:NAD+ oxidoreductase (reversible) (r_0787_REV)
   3,4-dihydroxymandelate + H+ + NADH → 3,4-dihydroxymandelaldehyde + H2O + NAD  (mitochondrion)
   Genes: ALD2 or ALD4 or ALD5 or ALD6 or aldA

120. 3,4-Dihydroxymandelaldehyde:NAD+ oxidoreductase (r_0787)
   3,4-dihydroxymandelaldehyde + H2O + NAD → 3,4-dihydroxymandelate + H+ + NADH  (mitochondrion)
   Genes: ALD2 or ALD4 or ALD5 or ALD6 or aldA

121. 3,4-Dihydroxymandelaldehyde:NADP+ oxidoreductase (reversible) (r_0789_REV)
   3,4-dihydroxymandelate + H+ + NADPH → 3,4-dihydroxymandelaldehyde + H2O + NADP(+)  (mitochondrion)
   Genes: ALD2 or ALD4 or ALD5 or ALD6 or aldA

122. 3-Methoxy-4-hydroxyphenylacetaldehyde:NADP+ oxidoreductase (r_0793)
   3-methoxy-4-hydroxyphenylacetaldehyde + H2O + NADP(+) → H+ + homovanillate + NADPH  (mitochondrion)
   Genes: ALD2 or ALD4 or ALD5 or ALD6 or aldA

123. 3-Methoxy-4-hydroxyphenylacetaldehyde:NAD+ oxidoreductase (reversible) (r_0791_REV)
   H+ + homovanillate + NADH → 3-methoxy-4-hydroxyphenylacetaldehyde + H2O + NAD  (mitochondrion)
   Genes: ALD2 or ALD4 or ALD5 or ALD6 or aldA

124. 3-Methoxy-4-hydroxyphenylacetaldehyde:NAD+ oxidoreductase (r_0791)
   3-methoxy-4-hydroxyphenylacetaldehyde + H2O + NAD → H+ + homovanillate + NADH  (mitochondrion)
   Genes: ALD2 or ALD4 or ALD5 or ALD6 or aldA

125. 3-Methoxy-4-hydroxyphenylacetaldehyde:NADP+ oxidoreductase (reversible) (r_0793_REV)
   H+ + homovanillate + NADPH → 3-methoxy-4-hydroxyphenylacetaldehyde + H2O + NADP(+)  (mitochondrion)
   Genes: ALD2 or ALD4 or ALD5 or ALD6 or aldA

126. 3-Methoxy-4-hydroxyphenylglycolaldehyde:NADP+ oxidoreductase (r_0797)
   3-methoxy-4-hydroxyphenylglycolaldehyde + H2O + NADP(+) → 3-methoxy-4-hydroxymandelate + H+ + NADPH  (mitochondrion)
   Genes: ALD2 or ALD4 or ALD5 or ALD6 or aldA

127. 3-Methoxy-4-hydroxyphenylglycolaldehyde:NAD+ oxidoreductase (reversible) (r_0795_REV)
   3-methoxy-4-hydroxymandelate + H+ + NADH → 3-methoxy-4-hydroxyphenylglycolaldehyde + H2O + NAD  (mitochondrion)
   Genes: ALD2 or ALD4 or ALD5 or ALD6 or aldA

128. 3-Methoxy-4-hydroxyphenylglycolaldehyde:NAD+ oxidoreductase (r_0795)
   3-methoxy-4-hydroxyphenylglycolaldehyde + H2O + NAD → 3-methoxy-4-hydroxymandelate + H+ + NADH  (mitochondrion)
   Genes: ALD2 or ALD4 or ALD5 or ALD6 or aldA

129. 3-Methoxy-4-hydroxyphenylglycolaldehyde:NADP+ oxidoreductase (reversible) (r_0797_REV)
   3-methoxy-4-hydroxymandelate + H+ + NADPH → 3-methoxy-4-hydroxyphenylglycolaldehyde + H2O + NADP(+)  (mitochondrion)
   Genes: ALD2 or ALD4 or ALD5 or ALD6 or aldA

130. Aldehyde:NADP+ oxidoreductase (r_0804)
   H2O + NADP(+) + phenylacetaldehyde → 2 H+ + NADPH + phenylacetic acid  (mitochondrion)
   Genes: ALD2 or ALD4 or ALD5 or ALD6 or aldA

131. Phenylacetaldehyde:NAD+ oxidoreductase (reversible) (r_0802_REV)
   2 H+ + NADH + phenylacetic acid → H2O + NAD + phenylacetaldehyde  (mitochondrion)
   Genes: ALD2 or ALD4 or ALD5 or ALD6 or aldA

132. Phenylacetaldehyde:NAD+ oxidoreductase (r_0802)
   H2O + NAD + phenylacetaldehyde → 2 H+ + NADH + phenylacetic acid  (mitochondrion)
   Genes: ALD2 or ALD4 or ALD5 or ALD6 or aldA

133. Aldehyde:NADP+ oxidoreductase (reversible) (r_0804_REV)
   2 H+ + NADPH + phenylacetic acid → H2O + NADP(+) + phenylacetaldehyde  (mitochondrion)
   Genes: ALD2 or ALD4 or ALD5 or ALD6 or aldA

134. glutathione:NADP+ oxidoreductase (r_0860)
   2 glutathione + NADP(+) → glutathione disulfide + H+ + NADPH  (mitochondrion)
   Genes: GLR1

135. glutathione:NADP+ oxidoreductase (reversible) (r_0860_REV)
   glutathione disulfide + H+ + NADPH → 2 glutathione + NADP(+)  (mitochondrion)
   Genes: GLR1

136. glutathione:NAD+ oxidoreductase (r_1179)
   2 glutathione + NAD → glutathione disulfide + H+ + NADH  (mitochondrion)
   Genes: GLR1

137. glutathione:NAD+ oxidoreductase (reversible) (r_1179_REV)
   glutathione disulfide + H+ + NADH → 2 glutathione + NAD  (mitochondrion)
   Genes: GLR1

138. (R)-S-Lactoylglutathione hydrolase (reversible) (r_0130_REV)
   (R)-lactate + glutathione + H+ → (R)-S-lactoylglutathione + H2O  (mitochondrion)
   Genes: GLO4

139. (R)-S-Lactoylglutathione hydrolase (r_0130)
   (R)-S-lactoylglutathione + H2O → (R)-lactate + glutathione + H+  (mitochondrion)
   Genes: GLO4

140. (R)-Lactate:ferricytochrome-c 2-oxidoreductase (r_0123)
   (R)-lactate + 2 ferricytochrome c → 2 ferrocytochrome c + 2 H+ + pyruvate  (mitochondrion)
   Genes: DLD1 or DLD1 or DLD1 or DLD2

141. 5,10-methylenetetrahydrofolate:NADP+ oxidoreductase (r_1012)
   5,10-methylenetetrahydrofolate + NADP(+) → 5,10-methenyl-THF + NADPH  (mitochondrion)
   Genes: ADE3 or MIS1

142. 5,10-Methenyltetrahydrofolate 5-hydrolase (decyclizing) (r_1014)
   5,10-methenyl-THF + H2O → 10-formyl-THF + H+  (mitochondrion)
   Genes: ADE3 or MIS1

143. 10-Formyltetrahydrofolate:L-methionyl-tRNA N-formyltransferase (r_1003)
   10-formyl-THF + Met-tRNA(Met) → fMet-tRNA(fMet) + H+ + THF  (mitochondrion)
   Genes: KLMA_20043

144. Formate:tetrahydrofolate ligase (ADP-forming) (r_1009)
   ATP + formate + THF → 10-formyl-THF + ADP + 2 H+ + phosphate  (mitochondrion)
   Genes: ADE3 or MIS1

145. 5,10-Methenyltetrahydrofolate 5-hydrolase (decyclizing) (reversible) (r_1014_REV)
   10-formyl-THF + H+ → 5,10-methenyl-THF + H2O  (mitochondrion)
   Genes: ADE3 or MIS1

146. 5,10-methylenetetrahydrofolate:NADP+ oxidoreductase (reversible) (r_1012_REV)
   5,10-methenyl-THF + NADPH → 5,10-methylenetetrahydrofolate + NADP(+)  (mitochondrion)
   Genes: ADE3 or MIS1

147. 5,10-Methylenetetrahydrofolate:glycine hydroxymethyltransferase (arm) (arm_r_0617)
   5,10-methylenetetrahydrofolate + 2 H+ + H2O + L-glycine → pmet_r_0617  (mitochondrion)
   Genes: SHM1 or SHM2

148. carboxyphosphamide:NADP+ oxidoreductase (r_1094)
   aldophosphamide + H2O + NADP(+) → carboxyphosphamide + H+ + NADPH  (mitochondrion)
   Genes: ALD2 or ALD4 or ALD5 or ALD6 or aldA

149. carboxyphosphamide:NAD+ oxidoreductase (reversible) (r_1092_REV)
   carboxyphosphamide + H+ + NADH → aldophosphamide + H2O + NAD  (mitochondrion)
   Genes: ALD2 or ALD4 or ALD5 or ALD6 or aldA

150. carboxyphosphamide:NAD+ oxidoreductase (r_1092)
   aldophosphamide + H2O + NAD → carboxyphosphamide + H+ + NADH  (mitochondrion)
   Genes: ALD2 or ALD4 or ALD5 or ALD6 or aldA

151. carboxyphosphamide:NADP+ oxidoreductase (reversible) (r_1094_REV)
   carboxyphosphamide + H+ + NADPH → aldophosphamide + H2O + NADP(+)  (mitochondrion)
   Genes: ALD2 or ALD4 or ALD5 or ALD6 or aldA

152. trans-Hex-2-enoyl-CoA reductase (reversible) (r_0306_REV)
   hexanoyl-CoA + NADP(+) → H+ + NADPH + trans-hex-2-enoyl-CoA  (mitochondrion)
   Genes: ETR1

153. trans-Hex-2-enoyl-CoA reductase (r_0306)
   H+ + NADPH + trans-hex-2-enoyl-CoA → hexanoyl-CoA + NADP(+)  (mitochondrion)
   Genes: ETR1

154. Isocitrate:NADP+ oxidoreductase (arm) (arm_r_0050)
   2 H+ + isocitrate + NADP(+) → pmet_r_0050  (mitochondrion)
   Genes: IDP1 or IDP2

155. Isocitrate:NADP+ oxidoreductase (decarboxylating) (arm) (arm_r_0862)
   isocitrate + NADP(+) → pmet_r_0862  (mitochondrion)
   Genes: IDP1 or IDP2

156. S-(hydroxymethyl)glutathione:NADP+ oxidoreductase (arm) (arm_r_1206)
   NADP(+) + S-(hydroxymethyl)glutathione → pmet_r_1206  (mitochondrion)
   Genes: SFA1 or adh

157. (S)-Hydroxyhexanoyl-CoA hydro-lyase (reversible) (r_0300_REV)
   H2O + trans-hex-2-enoyl-CoA → (S)-hydroxyhexanoyl-CoA  (mitochondrion)
   Genes: FOX2

158. (S)-Hydroxyhexanoyl-CoA hydro-lyase (r_0300)
   (S)-hydroxyhexanoyl-CoA → H2O + trans-hex-2-enoyl-CoA  (mitochondrion)
   Genes: FOX2

159. (S)-hydroxyhexanoyl-CoA:NAD+ oxidoreductase (arm) (arm_r_0298)
   (S)-hydroxyhexanoyl-CoA + NAD → pmet_r_0298  (mitochondrion)
   Genes: FOX2 or KLMA_30357

160. glycine synthase; (arm) (arm_r_0170)
   L-glycine + NAD + THF → pmet_r_0170  (mitochondrion)
   Genes: GCV1 or GCV2 or LPD1

161. 5,10-Methylenetetrahydrofolate:glycine hydroxymethyltransferase (reversible) (arm) (arm_r_0617_REV)
   L-serine + THF → pmet_r_0617_REV  (mitochondrion)
   Genes: SHM1 or SHM2

162. aldehyde dehydrogenase (2-phenylethanol, NAD) (r_0835)
   H+ + NADH + phenylacetaldehyde → 2-phenylethanol + NAD  (mitochondrion)
   Genes: ADH1 or ADH2 or ADH3 or ADH4

163. 4-Hydroxyphenylethanol:NAD+ oxidoreductase (reversible) (r_0784_REV)
   4-hydroxyphenylacetaldehyde + H+ + NADH → 4-hydroxyphenylethanol + NAD  (mitochondrion)
   Genes: KLMA_40148

164. 4-Hydroxyphenylethanol:NAD+ oxidoreductase (r_0784)
   4-hydroxyphenylethanol + NAD → 4-hydroxyphenylacetaldehyde + H+ + NADH  (mitochondrion)
   Genes: KLMA_40148

165. L-erythro-4-Hydroxyglutamate:NAD+ oxidoreductase (reversible) (arm) (arm_r_0732_REV)
   erythro-4-hydroxy-L-glutamic acid + H+ + NADH → pmet_r_0732_REV  (mitochondrion)
   Genes: KLMA_30424 or PUT1

166. myristoyl-CoA:acetylCoA C-myristoyltransferase (r_0277)
   acetyl-CoA + myristoyl-CoA → 3-oxopalmitoyl-CoA + CoA  (mitochondrion)
   Genes: POT1

167. myristoyl-CoA:acetylCoA C-myristoyltransferase (reversible) (r_0277_REV)
   3-oxopalmitoyl-CoA + CoA → acetyl-CoA + myristoyl-CoA  (mitochondrion)
   Genes: POT1

168. acetyl-CoA:oxaloacetate C-acetyltransferase (thioester-hydrolysing) (r_0041)
   acetyl-CoA + H2O + oxaloacetate → citrate + CoA + H+  (mitochondrion)
   Genes: CIT1 or CIT3

169. citrate hydro-lyase (cis-aconitate-forming) (arm) (arm_r_0048)
   citrate → pmet_r_0048  (mitochondrion)
   Genes: ACO2a or ACO2b

170. acetyl-CoA:[acyl-carrier-protein] S-acetyltransferase (r_0191)
   acetyl-CoA + ACP1 → acetyl-ACP + CoA  (mitochondrion)
   Genes: FAS1 or FAS2

171. Acyl-[acyl-carrier-protein]:malonyl-[acyl-carrier-protein] C-acyltransferase (decarboxylating) (r_0199)
   acetyl-ACP + carboxyacetyl-ACP → acetoacetyl-[acp] + ACP1 + CO2  (mitochondrion)
   Genes: CEM1

172. Malonyl-CoA:[acyl-carrier-protein] S-malonyltransferase (r_0193)
   ACP1 + H+ + malonyl-CoA → carboxyacetyl-ACP + CoA  (mitochondrion)
   Genes: FAS1 or MCT1

173. Malonyl-CoA:[acyl-carrier-protein] S-malonyltransferase (reversible) (r_0193_REV)
   carboxyacetyl-ACP + CoA → ACP1 + H+ + malonyl-CoA  (mitochondrion)
   Genes: FAS1 or MCT1

174. malonyl-CoA[m]+palmitoyl-CoA[m]=>3-oxooctadecanoyl-CoA[m]+carbon dioxide[m]+coenzyme A[m] (arm) (arm_r_0424)
   H+ + malonyl-CoA + palmitoyl-CoA → pmet_r_0424  (mitochondrion)
   Genes: FEN1 or KLMA_30357 or SUR4

175. octanoyl-[acp]:protein N6-octanoyltransferase (reversible) (r_0986_REV)
   ACP1 + protein N6-(octanoyl)lysine → apoprotein + octanoyl-ACP  (mitochondrion)
   Genes: LIPB

176. octanoyl-[acp]:protein N6-octanoyltransferase (r_0986)
   apoprotein + octanoyl-ACP → ACP1 + protein N6-(octanoyl)lysine  (mitochondrion)
   Genes: LIPB

177. lipoyl-[acp]:protein N6-lipoyltransferase (reversible) (r_0987_REV)
   ACP1 + protein N6-(lipoyl)lysine → apoprotein + lipoyl-[acp]  (mitochondrion)
   Genes: LIPB

178. lipoyl-[acp]:protein N6-lipoyltransferase (r_0987)
   apoprotein + lipoyl-[acp] → ACP1 + protein N6-(lipoyl)lysine  (mitochondrion)
   Genes: LIPB

179. acetyl-CoA[m]+acyl-CoA[m]<=>3-oxoacyl-CoA[m]+coenzyme A[m] (r_0272)
   acetyl-CoA + acyl-CoA → 3-oxoacyl-CoA + CoA  (mitochondrion)
   Genes: POT1

180. acetyl-CoA[m]+acyl-CoA[m]<=>3-oxoacyl-CoA[m]+coenzyme A[m] (reversible) (r_0272_REV)
   3-oxoacyl-CoA + CoA → acetyl-CoA + acyl-CoA  (mitochondrion)
   Genes: POT1

181. acetyl-CoA:3-methyl-2-oxobutanoate C-acetyltransferase (thioester-hydrolysing, carboxymethyl-forming); (r_0699)
   3-methyl-2-oxobutanoate + acetyl-CoA + H2O → 2-isopropylmalate + CoA + H+  (mitochondrion)
   Genes: LEU4 or LEU4

182. Acetyl-CoA:carnitine O-acetyltransferase (r_1139)
   (R)-carnitine + acetyl-CoA → CoA + O-acetylcarnitine  (mitochondrion)
   Genes: CAT2 or YAT1 or YAT2

183. (S)-3-Hydroxyhexadecanoyl-CoA:NAD+ oxidoreductase (reversible) (arm) (arm_r_0281_REV)
   3-oxopalmitoyl-CoA + H+ + NADH → pmet_r_0281_REV  (mitochondrion)
   Genes: FOX2 or KLMA_30357

184. (S)-hydroxyoctanoyl-CoA:NAD+ oxidoreductase (arm) (arm_r_0294)
   (S)-3-hydroxyoctanoyl-CoA + NAD → pmet_r_0294  (mitochondrion)
   Genes: FOX2 or KLMA_30357

185. (S)-3-hydroxydodecanoyl-CoA:NAD+ oxidoreductase (arm) (arm_r_0288)
   (R)-3-hydroxylauroyl-CoA + NAD → pmet_r_0288  (mitochondrion)
   Genes: FOX2 or KLMA_30357

186. (S)-hydroxydecanoyl-CoA:NAD+ oxidoreductase (arm) (arm_r_0290)
   (R)-3-hydroxydecanoyl-CoA + NAD → pmet_r_0290  (mitochondrion)
   Genes: FOX2 or KLMA_30357

187. Palmitoyl-CoA hydrolase (r_0275)
   H2O + palmitoyl-CoA → CoA + H+ + palmitate  (mitochondrion)
   Genes: TES1

188. (S)-3-Hydroxyhexadecanoyl-CoA hydro-lyase (reversible) (r_0283_REV)
   H2O + hexadec-2-enoyl-CoA → (S)-3-hydroxypalmitoyl-CoA  (mitochondrion)
   Genes: FOX2

189. (S)-3-Hydroxyhexadecanoyl-CoA hydro-lyase (r_0283)
   (S)-3-hydroxypalmitoyl-CoA → H2O + hexadec-2-enoyl-CoA  (mitochondrion)
   Genes: FOX2

190. (S)-3-Hydroxyhexadecanoyl-CoA:NAD+ oxidoreductase (arm) (arm_r_0281)
   (S)-3-hydroxypalmitoyl-CoA + NAD → pmet_r_0281  (mitochondrion)
   Genes: FOX2 or KLMA_30357

191. Isocitrate:NAD+ oxidoreductase (decarboxylating) (r_0045)
   isocitrate + NAD → 2-oxoglutarate + CO2 + NADH  (mitochondrion)
   Genes: IDH1 or IDH2

192. 6-Phospho-D-glucono-1,5-lactone lactonohydrolase (r_0056)
   6-O-phosphono-D-glucono-1,5-lactone + H2O → 6-phospho-D-gluconate + H+  (mitochondrion)
   Genes: SOL1 or SOL3

193. L-Arabitol:NADP+ 1-oxidoreductase (r_0076)
   H+ + L-arabinose + NADPH → L-arabinitol + NADP(+)  (cytoplasm)
   Genes: ARA1 or ARA2

194. L-arabinitol:NAD+ 4-oxidoreductase (L-xylulose-forming) (r_0077)
   L-arabinitol + NAD → H+ + L-xylulose + NADH  (cytoplasm)
   Genes: XYL2

195. L-arabinitol:NAD+ 4-oxidoreductase (L-xylulose-forming) (reversible) (r_0077_REV)
   H+ + L-xylulose + NADH → L-arabinitol + NAD  (cytoplasm)
   Genes: XYL2

196. xylitol:NAD oxidoreductase (reversible) (r_0078_REV)
   H+ + L-xylulose + NADH → NAD + xylitol  (cytoplasm)
   Genes: XYL2

197. Xylitol:NADP+ oxidoreductase (r_0072)
   NADP(+) + xylitol → D-xylose + H+ + NADPH  (cytoplasm)
   Genes: XYL1

198. Xylitol:NADP+ oxidoreductase (reversible) (r_0072_REV)
   D-xylose + H+ + NADPH → NADP(+) + xylitol  (cytoplasm)
   Genes: XYL1

199. Acetaldehyde:NADP+ oxidoreductase (r_0009)
   acetaldehyde + H2O + NADP(+) → acetate + 2 H+ + NADPH  (cytoplasm)
   Genes: ALD2 or ALD4 or ALD5 or ALD6 or aldA

200. Acetate:CoA ligase (AMP-forming) (arm) (arm_r_0004)
   acetate + ATP + CoA → pmet_r_0004  (cytoplasm)
   Genes: ACS1 or ACS2